AGORA2 Salmonella enterica subsp enterica serovar Agona str 24 H 04: Lipopolysaccharide biosynthesis
Organism: Salmonella enterica subsp enterica serovar Agona str 24 H 04
30 reactions and 32 genes.

- D-Arabinose 5-phosphate + Water + Phosphoenolpyruvate ⇌ 3-Deoxy-D-manno-octulosonate 8-phosphate + hydrogenphosphate in the cytosol. 3-deoxy-D-manno-octulosonic-acid 8-phosphate synthease, reversible (EC 2.5.1.55), encoded by SA24_RS16640.
- Water + 3-Deoxy-D-manno-octulosonate 8-phosphate → 3-Deoxy-D-manno-2-octulosonate + hydrogenphosphate in the cytosol. 3-deoxy-manno-octulosonate-8-phosphatase (EC 3.1.3.45), encoded by SA24_RS15025.
- CTP + 3-Deoxy-D-manno-2-octulosonate → CMP-3-deoxy-D-manno-octulosonate + Diphosphate in the cytosol. 3-deoxy-manno-octulosonate cytidylyltransferase (EC 2.7.7.38), encoded by (WP_000011576.1 or SA24_RS24230) or (SA24_RS27655 or WP_000922422.1).
- CMP-3-deoxy-D-manno-octulosonate + KDO-lipid IV(A) ⇌ CMP + proton + KDO(2)-lipid IV(A) in the cytosol. 3-deoxy-D-manno-octulosonic acid transferase (EC 2.4.99.13), no gene assigned.
- Dodecanoyl-ACP (n-C12:0ACP) + KDO(2)-lipid IV(A) → acyl carrier protein + KDO(2)-lipid IV(A) with laurate in the cytosol. Endotoxin Synthesis (lauroyl transferase) (EC 2.3.1.-), encoded by SA24_RS16120 or SA24_RS21370 or WP_000163972.1 or SA24_RS22915.
- KDO(2)-lipid IV(A) with laurate + Myristoyl-ACP (n-C14:0ACP) → acyl carrier protein + KDO(2)-lipid (A) in the cytosol. Endotoxin Synthesis (myristoyl transferase) (EC 2.3.1.-), encoded by WP_000448398.1.
- ADP-L-glycero-D-manno-heptose + KDO(2)-lipid (A) → ADP + proton + heptosyl-kdo2-lipidA in the cytosol. heptosyltransferase I (LPS core synthesis) (EC 2.4.1.-), encoded by SA24_RS18705.
- ADP-L-glycero-D-manno-heptose + heptosyl-kdo2-lipidA → ADP + proton + heptosyl-heptosyl-kdo2-lipidA in the cytosol. heptosyltransferase II (LPS core synthesis) (EC 2.4.1.-), encoded by SA24_RS18700.
- ATP + heptosyl-heptosyl-kdo2-lipidA → ADP + proton + phospho-heptosyl-heptosyl-kdo2-lipidA in the cytosol. LPS heptose kinase I (LPS core synthesis) (EC 2.7.1.166), encoded by SA24_RS18745.
- ADP-L-glycero-D-manno-heptose + phospho-heptosyl-heptosyl-kdo2-lipidA → ADP + proton + heptosyl-phospho-heptosyl-heptosyl-kdo2-lipidA in the cytosol. heptosyltransferase III (LPS core synthesis) (EC 2.4.1.-), encoded by SA24_RS18755.
- ATP + heptosyl-phospho-heptosyl-heptosyl-kdo2-lipidA → ADP + proton + phospho-heptosyl-phospho-heptosyl-heptosyl-kdo2-lipidA in the cytosol. LPS heptose kinase II (LPS core synthesis) (EC 2.7.1.167), encoded by SA24_RS18725.
- CMP-3-deoxy-D-manno-octulosonate + phospho-heptosyl-phospho-heptosyl-heptosyl-kdo2-lipidA → CMP + proton + kdo-phospho-heptosyl-phospho-heptosyl-heptosyl-kdo2-lipidA in the cytosol. 3-deoxy-D-manno-octulosonic acid transferase III (LPS core biosynthesis) (EC 2.4.99.12), encoded by SA24_RS18720.
- dTDP-L-rhamnose + kdo-phospho-heptosyl-phospho-heptosyl-heptosyl-kdo2-lipidA → dTDP + proton + inner core oligosaccharide lipid A (E coli) in the cytosol. rhamnosyltransferase I (LPS core biosynthesis) (EC 2.4.1.-), no gene assigned.
- inner core oligosaccharide lipid A (E coli) + UDPglucose → glucosyl-inner core oligosaccharide lipid A + proton + UDP in the cytosol. glucosyltransferase I (LPS core synthesis) (EC 2.4.1.-), encoded by SA24_RS18750.
- glucosyl-inner core oligosaccharide lipid A + UDPglucose → galactosyl-glucosyl-inner core oligosaccharide lipid A + proton + UDP in the cytosol. galactosyltransferase I (LPS core synthesis) (EC 2.4.1.-), encoded by SA24_RS18740.
- galactosyl-glucosyl-inner core oligosaccharide lipid A + UDPglucose → glucosyl-galactosyl-glucosyl-inner core oligosaccharide lipid A + proton + UDP in the cytosol. glucosyltransferase II (LPS core synthesis) (EC 2.4.1.-), no gene assigned.
- glucosyl-galactosyl-glucosyl-inner core oligosaccharide lipid A + UDPglucose → glucosyl-glucosyl-galactosyl-glucosyl-inner core oligosaccharide lipid A + proton + UDP in the cytosol. glucosyltransferase III (LPS core synthesis) (EC 2.4.1.-), no gene assigned.
- ADP-L-glycero-D-manno-heptose + glucosyl-glucosyl-galactosyl-glucosyl-inner core oligosaccharide lipid A → ADP + core oligosaccharide lipid A + proton in the cytosol. heptosyltransferase IV (LPS core synthesis) (EC 2.4.1.56), encoded by SA24_RS18715.
- CMP-3-deoxy-D-manno-octulosonate + 2,3,23-Tetrakis(beta-hydroxymyristoyl)-D-glucosaminyl-1,6-beta-D-glucosamine 1,4-bisphosphate → CMP + proton + KDO-lipid IV(A) in the cytosol. 3-deoxy-D-manno-octulosonic acid transferase (EC 2.4.99.12), no gene assigned.
- Sedoheptulose 7-phosphate ⇌ D-Glycero-D-manno-heptose 7-phosphate in the cytosol. sedoheptulose 7-phosphate isomerase (reversible) (EC 5.3.1.-), no gene assigned.
- ATP + D-Glycero-D-manno-heptose 7-phosphate → ADP + D-Glycero-D-manno-heptose 1,7-bisphosphate + proton in the cytosol. D-glycero-D-manno-heptose 7-phosphate kinase (EC 2.7.1.167, 2.7.7.70), no gene assigned.
- D-Glycero-D-manno-heptose 1,7-bisphosphate + Water → D-Glycero-D-manno-heptose 1-phosphate + hydrogenphosphate in the cytosol. D-glycero-D-manno-heptose 1,7-bisphosphate phosphatase (EC 3.1.3.82, 3.1.3.83), encoded by SA24_RS27530 or WP_000830109.1.
- ATP + D-Glycero-D-manno-heptose 1-phosphate + proton → ADP-D-glycero-D-manno-heptose + Diphosphate in the cytosol. D-glycero-D-manno-hepose 1-phosphate adenyltransferase (EC 2.7.1.167, 2.7.7.70), no gene assigned.
- ADP-D-glycero-D-manno-heptose → ADP-L-glycero-D-manno-heptose in the cytosol. ADP-D-glycero-D-manno-heptose epimerase (EC 5.1.3.20), encoded by SA24_RS18695.
- dTDP-4-dehydro-6-deoxy-L-mannose(2-) + proton + Nicotinamide adenine dinucleotide phosphate - reduced ⇌ dTDP-L-rhamnose + Nicotinamide adenine dinucleotide phosphate in the cytosol. dTDP-4-dehydrorhamnose reductase, reversible (EC 1.1.1.133), encoded by SA24_RS22180 or SA24_RS22180.
- Water + UDP-3-O-(3-hydroxytetradecanoyl)-N-acetylglucosamine → Acetate + UDP-3-O-(3-hydroxytetradecanoyl)-D-glucosamine in the cytosol. UDP-3-O-acetylglucosamine deacetylase (EC 3.5.1.108), encoded by SA24_RS09170 or WP_000595487.1.
- (R)-3-Hydroxytetradecanoyl-[acyl-carrier protein] + UDP-3-O-(3-hydroxytetradecanoyl)-D-glucosamine → acyl carrier protein + proton + UDP-2,3-bis(3-hydroxytetradecanoyl)glucosamine in the cytosol. UDP-3-O-(3-hydroxymyristoyl)glucosamine acyltransferase (EC 2.3.1.191), encoded by SA24_RS27635.
- 2,3-Bis(3-hydroxytetradecanoyl)-beta-D-glucosaminyl 1-phosphate + UDP-2,3-bis(3-hydroxytetradecanoyl)glucosamine → proton + Lipid A Disaccharide + UDP in the cytosol. Lipid A disaccaride synthase (EC 2.4.1.182), encoded by WP_000741214.1 or SA24_RS27620.
- ATP + Lipid A Disaccharide → ADP + proton + 2,3,23-Tetrakis(beta-hydroxymyristoyl)-D-glucosaminyl-1,6-beta-D-glucosamine 1,4-bisphosphate in the cytosol. Tetraacyldisaccharide 4kinase (EC 2.7.1.130), encoded by SA24_RS24215 or WP_000561696.1.
- Water + UDP-2,3-bis(3-hydroxytetradecanoyl)glucosamine → 2 proton + 2,3-Bis(3-hydroxytetradecanoyl)-beta-D-glucosaminyl 1-phosphate + UMP in the cytosol. UDP-sugar hydrolase (EC 3.6.1.45), encoded by SA24_RS09935.

Genes: SA24_RS18695, SA24_RS16120, SA24_RS21370, WP_000163972.1, SA24_RS22915, WP_000448398.1, SA24_RS18740, SA24_RS18750, SA24_RS27530, WP_000830109.1, SA24_RS18745, SA24_RS18725, SA24_RS18705, SA24_RS18700, SA24_RS18755, SA24_RS18715, WP_000011576.1, SA24_RS24230, SA24_RS27655, WP_000922422.1, SA24_RS15025, SA24_RS16640, WP_000741214.1, SA24_RS27620, SA24_RS18720, SA24_RS22180, SA24_RS24215, WP_000561696.1, SA24_RS27635, SA24_RS09170, WP_000595487.1, SA24_RS09935